AGORA2 Veillonella sp oral taxon 780 str F0422: Aminosugar metabolism
Organism: Veillonella sp oral taxon 780 str F0422
8 reactions and 7 genes.

1. Glutamine-Fructose-6-Phosphate Transaminase (GF6PTA), EC 2.6.1.16
   D-Fructose 6-phosphate + L-glutamine => D-Glucosamine 6-phosphate + L-glutamate  (cytosol)
   Genes: HMPREF9200_RS02940

2. UDP-N-Acetylglucosamine Diphosphorylase (UAGDP), EC 2.7.7.23
   N-Acetyl-D-glucosamine 1-phosphate + H+ + UTP => Diphosphate + UDP-N-acetyl-alpha-D-glucosamine(2-)  (cytosol)
   Genes: HMPREF9200_RS06675 and HMPREF9200_RS06675

3. UDP-N-acetylglucosamine 2-epimerase (UAG2E), EC 5.1.3.14
   UDP-N-acetyl-alpha-D-glucosamine(2-) <=> UDP-N-acetyl-D-mannosamine  (cytosol)
   Genes: HMPREF9200_RS02750

4. beta-1,4-N-acetylmannosaminyltransferase (UACMAMAT), EC 2.4.1.187
   UDP-N-acetyl-D-mannosamine + Undecaprenyl diphospho N-acetyl-glucosamine <=> N-Acetyl-beta-D-mannosaminyl-1,4-N-acetyl-D- glucosaminyldiphosphoundecaprenol + H+ + UDP  (cytosol)
   Genes: HMPREF9200_RS05655

5. UDP-N-acetyl-D-glucosamine 2-epimerase (Hydrolysis) (UAG2EMA), EC 3.2.1.183, 5.1.3.14, 5.1.3.7
   H2O + UDP-N-acetyl-alpha-D-glucosamine(2-) <=> N-acetyl-D-mannosamine + H+ + UDP  (cytosol)
   Genes: HMPREF9200_RS02750

6. UDP-N-Acetylglucosamine 4-Epimerase (UAG4E), EC 5.1.3.7
   UDP-N-acetyl-alpha-D-glucosamine(2-) <=> UDP-N-acetyl-D-galactosamine(2-)  (cytosol)
   Genes: HMPREF9200_RS07300

7. UDP-N-acetylglucosamine acyltransferase (UAGAAT), EC 2.3.1.129
   (R)-3-Hydroxytetradecanoyl-[acyl-carrier protein] + UDP-N-acetyl-alpha-D-glucosamine(2-) <=> acyl carrier protein + UDP-3-O-(3-hydroxytetradecanoyl)-N-acetylglucosamine  (cytosol)
   Genes: HMPREF9200_RS04885

8. UDP-N-acetylglucosamine 1-carboxyvinyltransferase (EC 2.5.1.7) (UAGCVT_r)
   Phosphoenolpyruvate + UDP-N-acetyl-alpha-D-glucosamine(2-) <=> phosphate + UDP-N-acetyl-3-O-(1-carboxyvinyl)-D-glucosamine  (cytosol)
   Genes: HMPREF9200_RS05385

Genes: HMPREF9200_RS02940, HMPREF9200_RS05655, HMPREF9200_RS02750, HMPREF9200_RS07300, HMPREF9200_RS04885, HMPREF9200_RS05385, HMPREF9200_RS06675